AGORA2 Vibrio parahaemolyticus BB22OP: genome-scale metabolic model of Vibrio parahaemolyticus BB22OP (version 2.01)
AGORA2 reconstructs the metabolism of human-associated microbes: drafts from KBase/ModelSEED refined with the DEMETER pipeline (Heinken et al. 2023, PMID 36658342).

The model has 2108 reactions, 1962 metabolites and 1447 genes. Metabolites by compartment: cytosol 1608, extracellular space 177, periplasm 177.

Subsystems (reactions, genes):
- Transport, periplasmatic: 362, 0
- Glycerophospholipid metabolism: 197, 74
- Exchange/demand reaction: 193, 115
- Fatty acid synthesis: 112, 30
- Nucleotide interconversion: 79, 77
- Valine, leucine, and isoleucine metabolism: 50, 72
- Arginine and proline metabolism: 41, 71
- Xenobiotics metabolism: 41, 48
- Glycolysis/gluconeogenesis: 35, 59
- Folate metabolism: 30, 38
- Lipopolysaccharide biosynthesis: 30, 25
- Reactions with no subsystem: 30, 25
- Fatty acid oxidation: 29, 24
- Cell wall biosynthesis: 29, 32
- Methionine and cysteine metabolism: 28, 54
- Glycine, serine, alanine, and threonine metabolism: 27, 49
- Pentose phosphate pathway: 25, 28
- Ubiquinone and other terpenoid-quinone biosynthesis: 24, 21
- Pyruvate metabolism: 24, 63
- Citric acid cycle: 23, 35
- Flavonoid, isoflavonoid, and polyphenol metabolism: 23, 20
- Pyrimidine synthesis: 23, 23
- NAD metabolism: 20, 35
- Biotin metabolism: 19, 15
- Phenylalanine metabolism: 19, 32
- Histidine metabolism: 19, 27
- Terpenoid backbone biosynthesis: 19, 21
- Lysine metabolism: 18, 27
- Tryptophan metabolism: 18, 38
- Fructose and mannose metabolism: 18, 39
- Peptide metabolism: 18, 7
- Starch and sucrose metabolism: 18, 21
- Pyrimidine catabolism: 17, 19
- Vitamin B12 metabolism: 17, 24
- Aminosugar metabolism: 17, 35
- Propanoate metabolism: 16, 46
- Miscellaneous: 16, 42
- Pentose and glucuronate interconversions: 15, 27
- Purine catabolism: 15, 24
- Glyoxylate and dicarboxylate metabolism: 14, 29
- Vitamin B6 metabolism: 14, 20
- Glutathione metabolism: 14, 24
- Alanine and aspartate metabolism: 14, 23
- Thiamine metabolism: 14, 23
- CoA synthesis: 13, 12
- Tyrosine metabolism: 13, 28
- Glutamate metabolism: 13, 25
- Purine synthesis: 13, 16
- Vitamin B2 metabolism: 13, 22
- Sulfur metabolism: 11, 17
- Galactose metabolism: 10, 21
- Drug metabolism: 9, 3
- Heme synthesis: 9, 10
- Butanoate metabolism: 8, 22
- Urea cycle: 8, 15
- Inositol phosphate metabolism: 8, 12
- Beta-alanine metabolism: 7, 15
- Nucleotide sugar metabolism: 6, 15
- N-glycan degradation: 6, 6
- Cholesterol metabolism: 6, 8
- Unassigned: 6, 12
- Benzoate degradation: 5, 9
- Aminobenzoate degradation: 5, 12
- Methane metabolism: 5, 4
- Nitrogen metabolism: 5, 4
- Toluene degradation: 4, 4
- Plant polysaccharide degradation: 4, 3
- Nucleotide salvage pathway: 4, 6
- Atrazine degradation: 4, 5
- Phenylpropanoid biosynthesis: 4, 2
- Tetrahydrobiopterin metabolism: 4, 3
- Squalene and cholesterol synthesis: 4, 8
- O-glycan degradation: 4, 1
- Geraniol degradation: 4, 12
- Vitamin A metabolism: 4, 10
- Ascorbate and aldarate metabolism: 3, 9
- Zeatin biosynthesis: 3, 4
- Sphingolipid metabolism: 3, 3
- Bile acid metabolism: 3, 2
- Bile acid synthesis: 3, 12
- Fatty acid biosynthesis: 3, 2
- Taurine and hypotaurine metabolism: 3, 6
- Others: 3, 5
- ROS detoxification: 3, 11
- Carbon fixation pathways in prokaryotes: 2, 8
- Steroid metabolism: 2, 3
- Cyanoamino acid metabolism: 2, 6
- Nicotine degradation: 2, 2
- Primary amine metabolism: 2, 1
- tRNA Charging: 2, 3
- Histone phosphorylation: 2, 6
- Limonene and pinene degradation: 2, 4
- CoA catabolism: 2, 3
- Selenoamino acid metabolism: 2, 5
- Xylene degradation: 1, 1
- Phosphonate and phosphinate metabolism: 1, 1
- Ether lipid metabolism: 1, 1
- Heparan sulfate degradation: 1, 1
- Stilbene, coumarine and lignin synthesis: 1, 2
- C5-branched dibasic acid metabolism: 1, 2
- Alkaloid synthesis: 1, 2
- Glycosphingolipid metabolism: 1, 1
- Arachidonic acid metabolism: 1, 3
- Biosynthesis of siderophore group nonribosomal peptides: 1, 3
- Naphthalene degradation: 1, 2
- D-Arginine and D-ornithine metabolism: 1, 2
- Oxalate metabolism: 1, 2
- Aminophosphonate metabolism: 1, 2
- Oxidative phosphorylation: 1, 6
- Lipoate metabolism: 1, 2
- Carbon fixation in photosynthetic organisms: 1, 1
- Isoquinoline alkaloid biosynthesis: 1, 1